One subsystem of AGORA2 Salmonella enterica subsp enterica serovar Enteritidis str 77 2659, a genome-scale metabolic model of Salmonella enterica subsp enterica serovar Enteritidis str 77 2659, version 2.01: 36 reactions and 28 genes.

1. Cobinamide adenyltransferase, EC 2.5.1.17
   ATP + Cobinamide + proton <=> Adenosyl cobinamide + triphosphate(5-)  (cytosol)
   Genes: SEEE2659_RS27640
   MetaNetX MNXR81868

2. Adenosyl cobinamide kinase, EC 2.7.1.156
   Adenosyl cobinamide + ATP => Adenosyl cobinamide phosphate + ADP + proton  (cytosol)
   Genes: SEEE2659_RS38015
   MetaNetX MNXR81559

3. Adenosyl cobinamide phosphate guanyltransferase, EC 2.7.1.156
   Adenosyl cobinamide phosphate + GTP + proton => Adenosine-GDP-cobinamide + Diphosphate  (cytosol)
   Genes: 926035.3.3035_35.peg
   MetaNetX MNXR356

4. Adenosylcobalamin 5-phosphate synthase, EC 3.1.3.73
   Adenosine-GDP-cobinamide + N1-(alpha-D-ribosyl)-5,6-dimethylbenzimidazole => Adenosylcobalamin + GMP + proton  (cytosol)
   Genes: 926035.3.3034_37.peg
   MetaNetX MNXR81563

5. Adenosyl cobinamide kinase (GTP), EC 2.7.1.156
   Adenosyl cobinamide + GTP => Adenosyl cobinamide phosphate + GDP + proton  (cytosol)
   Genes: SEEE2659_RS38015
   MetaNetX MNXR85460

6. NADH cobIIalamin oxidoreductase, EC 1.16.1.4
   2 Cob(I)alamin + proton + Nicotinamide adenine dinucleotide <=> 2 Cob(II)alamin + Nicotinamide adenine dinucleotide - reduced  (cytosol)
   Genes: SEEE2659_RS38190
   MetaNetX MNXR84736

7. precorrin-3B C17-methyltransferase, EC 2.1.1.131
   S-Adenosyl-L-methionine + cobalt-precorrin 3 => S-Adenosyl-L-homocysteine + cobalt-precorrin 4  (cytosol)
   Genes: 926035.3.3044_9.peg or 926035.3.3045_9.peg
   MetaNetX MNXR68567

8. S adenosyl L methionine precorrin 1 C methyltransferase
   S-Adenosyl-L-methionine + Precorrin 1 <=> S-Adenosyl-L-homocysteine + dihydrosirohydrochlorin  (cytosol)
   Genes: SEEE2659_RS24435
   MetaNetX MNXR6043

9. S adenosyl L methionine uroporphyrinogen III C methyltransferase
   S-Adenosyl-L-methionine + Uroporphyrinogen III <=> S-Adenosyl-L-homocysteine + proton + Precorrin 1  (cytosol)
   Genes: SEEE2659_RS24435
   MetaNetX MNXR5475

10. precorrin-2 C20-methyltransferase, EC 2.1.1.130
   S-Adenosyl-L-methionine + dihydrosirohydrochlorin => S-Adenosyl-L-homocysteine + proton + Precorrin 3 A  (cytosol)
   Genes: 926035.3.3041.peg
   MetaNetX MNXR4115

11. sirohydrochlorin dehydrogenase (NAD), EC 1.3.1.76, 2.1.1.107
   dihydrosirohydrochlorin + Nicotinamide adenine dinucleotide => proton + Nicotinamide adenine dinucleotide - reduced + sirohydrochlorin  (cytosol)
   Genes: 926035.3.113_1_2.peg or 926035.3.113_1_2.peg
   MetaNetX MNXR69898

12. sirohydrochlorin cobaltochelatase, irreversible, EC 4.99.1.3
   Co2+ + sirohydrochlorin => cobalt-precorrin 2 + proton  (cytosol)
   Genes: 926035.3.3042_3.peg
   MetaNetX MNXR85382

13. sirohydrochlorin ferrochelatase, EC 2.1.1.107, 1.3.1.76, 4.99.1.4
   Fe2+ + sirohydrochlorin => 3 proton + Siroheme  (cytosol)
   Genes: SEEE2659_RS24435 or SEEE2659_RS38050
   MetaNetX MNXR69900

14. precorrin-4 C11-methyltransferase, EC 2.1.1.133
   S-Adenosyl-L-methionine + cobalt-precorrin 4 => S-Adenosyl-L-homocysteine + cobalt-precorrin 5 + proton  (cytosol)
   MetaNetX MNXR68568

15. precorrin-5 C1-methyltransferase, EC 2.1.1.-
   S-Adenosyl-L-methionine + cobalt-precorrin 5 + Water => Acetaldehyde + S-Adenosyl-L-homocysteine + cobalt-precorrin 6 + proton  (cytosol)
   MetaNetX MNXR68569

16. precorrin-6A reductase, EC 1.3.1.54
   cobalt-precorrin 6 + proton + Nicotinamide adenine dinucleotide phosphate - reduced => cobalt-dihydro-precorrin 6 + Nicotinamide adenine dinucleotide phosphate  (cytosol)
   Genes: 926035.3.3043_15.peg
   MetaNetX MNXR82030

17. precorrin-6Y C5,15-methyltransferase (decarboxylating), EC 2.1.1.132
   2 S-Adenosyl-L-methionine + cobalt-dihydro-precorrin 6 => 2 S-Adenosyl-L-homocysteine + Carbon dioxide + cobalt-precorrin 8 + proton  (cytosol)
   Genes: 926035.3.3048_21.peg
   MetaNetX MNXR71639

18. precorrin-8X methylmutase, EC 5.4.1.2
   cobalt-precorrin 8 <=> Cobyrinate  (cytosol)
   Genes: 926035.3.3050_24.peg
   MetaNetX MNXR82041

19. Cob(II)yrinate a,c-diamide synthase (glutamine-hydrolysing), EC 6.3.1.-
   2 ATP + Cobyrinate + 2 L-glutamine + Water => 2 ADP + Cob(II)yrinate a,c diamide + 2 L-glutamate + proton + Diphosphate  (cytosol)
   Genes: 926035.3.3052_27.peg
   MetaNetX MNXR82083

20. cob(II)yrinic acid a,c-diamide reductase, EC 1.16.8.1
   2 Cob(II)yrinate a,c diamide + Nicotinamide adenine dinucleotide - reduced => 2 Cob(I)yrinate a,c diamide + proton + Nicotinamide adenine dinucleotide  (cytosol)
   MetaNetX MNXR71302

21. cob(I)yrinic acid a,c-diamide adenosyltransferase, EC 2.5.1.17
   ATP + Cob(I)yrinate a,c diamide + proton => Adenosyl cobyrinate diamide + triphosphate(5-)  (cytosol)
   Genes: 926035.3.2046_29.peg or 926035.3.3067_31.peg
   MetaNetX MNXR82082

22. adenosylcobyric acid synthase (glutamine-hydrolysing), EC 6.3.5.10
   Adenosyl cobyrinate diamide + 4 ATP + 4 L-glutamine + 4 Water => adenosyl-cobyric acid + 4 ADP + 4 L-glutamate + 4 proton + 4 hydrogenphosphate  (cytosol)
   Genes: 926035.3.3036.peg
   MetaNetX MNXR81554

23. adenosylcobinamide-phosphate synthase, EC 6.3.1.10
   adenosyl-cobyric acid + 1-Aminopropan-2-ol + ATP => Adenosyl cobinamide + ADP + proton + hydrogenphosphate  (cytosol)
   Genes: 926035.3.3035_35.peg or 926035.3.3823.peg
   MetaNetX MNXR81553

24. adenosylcobinamide-phosphate synthase, EC 6.3.1.10
   adenosyl-cobyric acid + D-1-Aminopropan-2-ol O-phosphate + ATP => Adenosyl cobinamide phosphate + ADP + proton + hydrogenphosphate  (cytosol)
   Genes: 926035.3.3051_33.peg
   MetaNetX MNXR469

25. Precorrin-5 C1-methyltransferase, step 2
   S-Adenosyl-L-methionine + Cobalt-precorrin-5b => S-Adenosyl-L-homocysteine + cobalt-precorrin 6  (cytosol)
   Genes: 926035.3.3049_13.peg
   MetaNetX MNXR71638

26. Oxygen Independent coproporphyrinogen-III oxidase, EC 1.3.99.22
   2 S-Adenosyl-L-methionine + Coproporphyrinogen III => 2 Carbon dioxide + 2 5-Deoxyadenosine + 2 L-methionine + Protoporphyrinogen IX  (cytosol)
   Genes: SEEE2659_RS33015
   MetaNetX MNXR1273

27. protoporphyrinogen oxidase (anaerobic), EC 1.3.3.4
   3 Fumarate + Protoporphyrinogen IX => Protoporphyrin + 3 Succinate  (cytosol)
   Genes: SEEE2659_RS37695
   MetaNetX MNXR69778

28. L threonine kinase, EC 2.7.1.177
   ATP + L-threonine => ADP + proton + L-Threonine O-3-phosphate  (cytosol)
   MetaNetX MNXR27465

29. threonine-phosphate decarboxylase, EC 4.1.1.81
   proton + L-Threonine O-3-phosphate => D-1-Aminopropan-2-ol O-phosphate + Carbon dioxide  (cytosol)
   Genes: 926035.3.4325.peg
   MetaNetX MNXR5061

30. precorrin-3B C17-methyltransferase, EC 2.1.1.131
   S-Adenosyl-L-methionine + Precorrin 3B => S-Adenosyl-L-homocysteine + 3 proton + Precorrin 4  (cytosol)
   Genes: 926035.3.3044_9.peg or 926035.3.3045_9.peg
   MetaNetX MNXR4114

31. precorrin-4 C11-methyltransferase, EC 2.1.1.133
   S-Adenosyl-L-methionine + Precorrin 4 => S-Adenosyl-L-homocysteine + proton + Precorrin 5  (cytosol)
   Genes: 926035.3.3046.peg
   MetaNetX MNXR4113

32. precorrin-6A reductase, EC 1.3.1.54
   proton + Nicotinamide adenine dinucleotide phosphate - reduced + Precorrin 6A => Nicotinamide adenine dinucleotide phosphate + Precorrin 6B  (cytosol)
   Genes: 926035.3.3043_15.peg
   MetaNetX MNXR83575

33. precorrin-6Y C5,15-methyltransferase (decarboxylating), EC 2.1.1.132
   2 S-Adenosyl-L-methionine + Precorrin 6B => 2 S-Adenosyl-L-homocysteine + Carbon dioxide + 2 proton + Precorrin 8  (cytosol)
   Genes: 926035.3.3047_17.peg
   MetaNetX MNXR82040

34. precorrin-8X methylmutase, EC 5.4.1.2
   proton + Precorrin 8 => Hydrogenobyrinate  (cytosol)
   Genes: 926035.3.3050_24.peg
   MetaNetX MNXR83577

35. Hydrogenobyrinate  <=> Hydrogenobyrinate a,c diamide, EC 6.3.5.9, 6.3.5.11
   2 ATP + 2 L-glutamine + Water + Hydrogenobyrinate => 2 ADP + 2 L-glutamate + proton + Hydrogenobyrinate a,c diamide + Diphosphate  (cytosol)
   Genes: 926035.3.3052_27.peg
   MetaNetX MNXR69835

36. alpha-ribazole 5-phosphate phosphatase, EC 3.1.3.-
   N1-(5-Phospho-alpha-D-ribosyl)-5,6-dimethylbenzimidazole + Water => hydrogenphosphate + N1-(alpha-D-ribosyl)-5,6-dimethylbenzimidazole  (cytosol)
   Genes: SEEE2659_RS44030
   MetaNetX MNXR4671

Genes: 926035.3.3035_35.peg, 926035.3.3823.peg, 926035.3.3051_33.peg, 926035.3.3036.peg, SEEE2659_RS38015, 926035.3.3034_37.peg, SEEE2659_RS27640, SEEE2659_RS38190, 926035.3.3044_9.peg, 926035.3.3045_9.peg, 926035.3.3049_13.peg, 926035.3.3048_21.peg, 926035.3.3043_15.peg, 926035.3.3050_24.peg, SEEE2659_RS33015, 926035.3.2046_29.peg, 926035.3.3067_31.peg, 926035.3.3052_27.peg, SEEE2659_RS24435, 926035.3.3046.peg, 926035.3.3041.peg, 926035.3.3047_17.peg, SEEE2659_RS37695, SEEE2659_RS44030, 926035.3.3042_3.peg, 926035.3.113_1_2.peg, SEEE2659_RS38050, 926035.3.4325.peg

Subsystem: Vitamin B12 metabolism